A KEGG organism pathway
Organism: Pelodictyon phaeoclathratiforme (Prokaryotes > Bacteria > Chlorobiota > Pelodictyon) (part 1 of 6)
Genes are placed on KEGG's reference pathway by orthology. The organism may not use every step.

## Reaction sequence 1
1. Acetyl-[acyl-carrier protein] + Malonyl-[acyl-carrier protein] <=> Acetoacetyl-[acp]. Acetyl-[acyl-carrier protein] + Malonyl-[acyl-carrier protein] <=> Acetoacetyl-[acp] + CO2 + Acyl-carrier protein (R04355, EC 2.3.1.179). Catalysed by 3-oxoacyl-[acyl-carrier-protein] synthase II: Ppha_0195.
2. Acetoacetyl-[acp] <=> (3R)-3-Hydroxybutanoyl-[acyl-carrier protein]. (3R)-3-Hydroxybutanoyl-[acyl-carrier protein] + NADP+ <=> Acetoacetyl-[acp] + NADPH + H+ (R04533, EC 1.1.1.100). Catalysed by 3-oxoacyl-[acyl-carrier protein] reductase: Ppha_0197, Ppha_0577.
3. (3R)-3-Hydroxybutanoyl-[acyl-carrier protein] <=> But-2-enoyl-[acyl-carrier protein]. (3R)-3-Hydroxybutanoyl-[acyl-carrier protein] <=> But-2-enoyl-[acyl-carrier protein] + H2O (R04428, EC 4.2.1.59). Catalysed by UDP-3-O-[3-hydroxymyristoyl] N-acetylglucosamine deacetylase / 3-hydroxyacyl-[acyl-carrier-protein] dehydratase: Ppha_0660.
4. But-2-enoyl-[acyl-carrier protein] <=> Butyryl-[acp]. Butyryl-[acp] + NAD+ <=> But-2-enoyl-[acyl-carrier protein] + NADH + H+ (R04429, EC 1.3.1.9). Catalysed by enoyl-[acyl-carrier protein] reductase I: Ppha_2214. Alternatively: Butyryl-[acp] + NADP+ <=> But-2-enoyl-[acyl-carrier protein] + NADPH + H+ (R04430, EC 1.3.1.10). Catalysed by enoyl-[acyl-carrier protein] reductase I: Ppha_2214.
5. Butyryl-[acp] + Malonyl-[acyl-carrier protein] <=> 3-Oxohexanoyl-[acp]. Butyryl-[acp] + Malonyl-[acyl-carrier protein] <=> 3-Oxohexanoyl-[acp] + CO2 + Acyl-carrier protein (R04952, EC 2.3.1.179). Catalysed by 3-oxoacyl-[acyl-carrier-protein] synthase II: Ppha_0195.
6. 3-Oxohexanoyl-[acp] <=> (3R)-3-Hydroxyhexanoyl-[acyl-carrier protein]. (3R)-3-Hydroxyhexanoyl-[acyl-carrier protein] + NADP+ <=> 3-Oxohexanoyl-[acp] + NADPH + H+ (R04953, EC 1.1.1.100). Catalysed by 3-oxoacyl-[acyl-carrier protein] reductase: Ppha_0197, Ppha_0577.
7. (3R)-3-Hydroxyhexanoyl-[acyl-carrier protein] <=> trans-Hex-2-enoyl-[acp]. (3R)-3-Hydroxyhexanoyl-[acyl-carrier protein] <=> trans-Hex-2-enoyl-[acp] + H2O (R04954, EC 4.2.1.59). Catalysed by UDP-3-O-[3-hydroxymyristoyl] N-acetylglucosamine deacetylase / 3-hydroxyacyl-[acyl-carrier-protein] dehydratase: Ppha_0660.
8. trans-Hex-2-enoyl-[acp] <=> Hexanoyl-[acp]. Hexanoyl-[acp] + NAD+ <=> trans-Hex-2-enoyl-[acp] + NADH + H+ (R04955, EC 1.3.1.9). Catalysed by enoyl-[acyl-carrier protein] reductase I: Ppha_2214. Alternatively: Hexanoyl-[acp] + NADP+ <=> trans-Hex-2-enoyl-[acp] + NADPH + H+ (R04956, EC 1.3.1.10). Catalysed by enoyl-[acyl-carrier protein] reductase I: Ppha_2214.
9. Hexanoyl-[acp] + Malonyl-[acyl-carrier protein] <=> 3-Oxooctanoyl-[acp]. Hexanoyl-[acp] + Malonyl-[acyl-carrier protein] <=> 3-Oxooctanoyl-[acp] + CO2 + Acyl-carrier protein (R04957, EC 2.3.1.179). Catalysed by 3-oxoacyl-[acyl-carrier-protein] synthase II: Ppha_0195.
10. 3-Oxooctanoyl-[acp] <=> (3R)-3-Hydroxyoctanoyl-[acyl-carrier protein]. (3R)-3-Hydroxyoctanoyl-[acyl-carrier protein] + NADP+ <=> 3-Oxooctanoyl-[acp] + NADPH + H+ (R04536, EC 1.1.1.100). Catalysed by 3-oxoacyl-[acyl-carrier protein] reductase: Ppha_0197, Ppha_0577.
11. (3R)-3-Hydroxyoctanoyl-[acyl-carrier protein] <=> trans-Oct-2-enoyl-[acp]. (3R)-3-Hydroxyoctanoyl-[acyl-carrier protein] <=> trans-Oct-2-enoyl-[acp] + H2O (R04537, EC 4.2.1.59). Catalysed by UDP-3-O-[3-hydroxymyristoyl] N-acetylglucosamine deacetylase / 3-hydroxyacyl-[acyl-carrier-protein] dehydratase: Ppha_0660.
12. trans-Oct-2-enoyl-[acp] <=> Octanoyl-[acp]. Octanoyl-[acp] + NAD+ <=> trans-Oct-2-enoyl-[acp] + NADH + H+ (R04958, EC 1.3.1.9). Catalysed by enoyl-[acyl-carrier protein] reductase I: Ppha_2214. Alternatively: Octanoyl-[acp] + NADP+ <=> trans-Oct-2-enoyl-[acp] + NADPH + H+ (R04959, EC 1.3.1.10). Catalysed by enoyl-[acyl-carrier protein] reductase I: Ppha_2214.
13. Octanoyl-[acp] + Malonyl-[acyl-carrier protein] <=> 3-Oxodecanoyl-[acp]. Octanoyl-[acp] + Malonyl-[acyl-carrier protein] <=> 3-Oxodecanoyl-[acp] + CO2 + Acyl-carrier protein (R04960, EC 2.3.1.179). Catalysed by 3-oxoacyl-[acyl-carrier-protein] synthase II: Ppha_0195.
14. 3-Oxodecanoyl-[acp] <=> (3R)-3-Hydroxydecanoyl-[acyl-carrier protein]. (3R)-3-Hydroxydecanoyl-[acyl-carrier protein] + NADP+ <=> 3-Oxodecanoyl-[acp] + NADPH (R04534, EC 1.1.1.100). Catalysed by 3-oxoacyl-[acyl-carrier protein] reductase: Ppha_0197, Ppha_0577.
15. (3R)-3-Hydroxydecanoyl-[acyl-carrier protein] <=> trans-Dec-2-enoyl-[acp]. (3R)-3-Hydroxydecanoyl-[acyl-carrier protein] <=> trans-Dec-2-enoyl-[acp] + H2O (R04535, EC 4.2.1.59). Catalysed by UDP-3-O-[3-hydroxymyristoyl] N-acetylglucosamine deacetylase / 3-hydroxyacyl-[acyl-carrier-protein] dehydratase: Ppha_0660.
16. trans-Dec-2-enoyl-[acp] <=> Decanoyl-[acp]. Decanoyl-[acp] + NAD+ <=> trans-Dec-2-enoyl-[acp] + NADH + H+ (R04961, EC 1.3.1.9). Catalysed by enoyl-[acyl-carrier protein] reductase I: Ppha_2214. Alternatively: Decanoyl-[acp] + NADP+ <=> trans-Dec-2-enoyl-[acp] + NADPH + H+ (R04962, EC 1.3.1.10). Catalysed by enoyl-[acyl-carrier protein] reductase I: Ppha_2214.
17. Decanoyl-[acp] + Malonyl-[acyl-carrier protein] <=> 3-Oxododecanoyl-[acp]. Decanoyl-[acp] + Malonyl-[acyl-carrier protein] <=> 3-Oxododecanoyl-[acp] + CO2 + Acyl-carrier protein (R04963, EC 2.3.1.179). Catalysed by 3-oxoacyl-[acyl-carrier-protein] synthase II: Ppha_0195.
18. 3-Oxododecanoyl-[acp] <=> (3R)-3-Hydroxydodecanoyl-[acyl-carrier protein]. (3R)-3-Hydroxydodecanoyl-[acyl-carrier protein] + NADP+ <=> 3-Oxododecanoyl-[acp] + NADPH + H+ (R04964, EC 1.1.1.100). Catalysed by 3-oxoacyl-[acyl-carrier protein] reductase: Ppha_0197, Ppha_0577.
19. (3R)-3-Hydroxydodecanoyl-[acyl-carrier protein] <=> trans-Dodec-2-enoyl-[acp]. (3R)-3-Hydroxydodecanoyl-[acyl-carrier protein] <=> trans-Dodec-2-enoyl-[acp] + H2O (R04965, EC 4.2.1.59). Catalysed by UDP-3-O-[3-hydroxymyristoyl] N-acetylglucosamine deacetylase / 3-hydroxyacyl-[acyl-carrier-protein] dehydratase: Ppha_0660.
20. trans-Dodec-2-enoyl-[acp] <=> Dodecanoyl-[acyl-carrier protein]. Dodecanoyl-[acyl-carrier protein] + NAD+ <=> trans-Dodec-2-enoyl-[acp] + NADH + H+ (R04724, EC 1.3.1.9). Catalysed by enoyl-[acyl-carrier protein] reductase I: Ppha_2214. Alternatively: Dodecanoyl-[acyl-carrier protein] + NADP+ <=> trans-Dodec-2-enoyl-[acp] + NADPH + H+ (R04725, EC 1.3.1.10). Catalysed by enoyl-[acyl-carrier protein] reductase I: Ppha_2214.
21. Dodecanoyl-[acyl-carrier protein] + Malonyl-[acyl-carrier protein] <=> 3-Oxotetradecanoyl-[acp]. Dodecanoyl-[acyl-carrier protein] + Malonyl-[acyl-carrier protein] <=> 3-Oxotetradecanoyl-[acp] + CO2 + Acyl-carrier protein (R04726, EC 2.3.1.179). Catalysed by 3-oxoacyl-[acyl-carrier-protein] synthase II: Ppha_0195.
22. 3-Oxotetradecanoyl-[acp] <=> (3R)-3-Hydroxytetradecanoyl-[acyl-carrier protein]. (3R)-3-Hydroxytetradecanoyl-[acyl-carrier protein] + NADP+ <=> 3-Oxotetradecanoyl-[acp] + NADPH + H+ (R04566, EC 1.1.1.100). Catalysed by 3-oxoacyl-[acyl-carrier protein] reductase: Ppha_0197, Ppha_0577.
23. (3R)-3-Hydroxytetradecanoyl-[acyl-carrier protein] <=> trans-Tetradec-2-enoyl-[acp]. (3R)-3-Hydroxytetradecanoyl-[acyl-carrier protein] <=> trans-Tetradec-2-enoyl-[acp] + H2O (R04568, EC 4.2.1.59). Catalysed by UDP-3-O-[3-hydroxymyristoyl] N-acetylglucosamine deacetylase / 3-hydroxyacyl-[acyl-carrier-protein] dehydratase: Ppha_0660.
24. trans-Tetradec-2-enoyl-[acp] <=> Tetradecanoyl-[acp]. Tetradecanoyl-[acp] + NAD+ <=> trans-Tetradec-2-enoyl-[acp] + NADH + H+ (R04966, EC 1.3.1.9). Catalysed by enoyl-[acyl-carrier protein] reductase I: Ppha_2214. Alternatively: Tetradecanoyl-[acp] + NADP+ <=> trans-Tetradec-2-enoyl-[acp] + NADPH + H+ (R04967, EC 1.3.1.10). Catalysed by enoyl-[acyl-carrier protein] reductase I: Ppha_2214.
25. Tetradecanoyl-[acp] + Malonyl-[acyl-carrier protein] <=> 3-Oxohexadecanoyl-[acp]. Tetradecanoyl-[acp] + Malonyl-[acyl-carrier protein] <=> 3-Oxohexadecanoyl-[acp] + CO2 + Acyl-carrier protein (R04968, EC 2.3.1.179). Catalysed by 3-oxoacyl-[acyl-carrier-protein] synthase II: Ppha_0195.
26. 3-Oxohexadecanoyl-[acp] <=> (3R)-3-Hydroxypalmitoyl-[acyl-carrier protein]. (3R)-3-Hydroxypalmitoyl-[acyl-carrier protein] + NADP+ <=> 3-Oxohexadecanoyl-[acp] + NADPH + H+ (R04543, EC 1.1.1.100). Catalysed by 3-oxoacyl-[acyl-carrier protein] reductase: Ppha_0197, Ppha_0577.
27. (3R)-3-Hydroxypalmitoyl-[acyl-carrier protein] <=> trans-Hexadec-2-enoyl-[acp]. (3R)-3-Hydroxypalmitoyl-[acyl-carrier protein] <=> trans-Hexadec-2-enoyl-[acp] + H2O (R04544, EC 4.2.1.59). Catalysed by UDP-3-O-[3-hydroxymyristoyl] N-acetylglucosamine deacetylase / 3-hydroxyacyl-[acyl-carrier-protein] dehydratase: Ppha_0660.
28. trans-Hexadec-2-enoyl-[acp] <=> Hexadecanoyl-[acp]. Hexadecanoyl-[acp] + NAD+ <=> trans-Hexadec-2-enoyl-[acp] + NADH + H+ (R04969, EC 1.3.1.9). Catalysed by enoyl-[acyl-carrier protein] reductase I: Ppha_2214. Alternatively: Hexadecanoyl-[acp] + NADP+ <=> trans-Hexadec-2-enoyl-[acp] + NADPH + H+ (R04970, EC 1.3.1.10). Catalysed by enoyl-[acyl-carrier protein] reductase I: Ppha_2214.

## Reaction sequence 2
1. Acetyl-CoA + Oxaloacetate <=> Citrate. Citrate + CoA <=> Acetyl-CoA + H2O + Oxaloacetate (R00351, EC 2.3.3.1). Catalysed by citrate synthase: Ppha_2417.
2. Citrate <=> Isocitrate. Citrate <=> cis-Aconitate + H2O (R01325, EC 4.2.1.3). Catalysed by aconitate hydratase 2 / 2-methylisocitrate dehydratase: Ppha_0851. Then: Isocitrate <=> cis-Aconitate + H2O (R01900, EC 4.2.1.3). Catalysed by aconitate hydratase 2 / 2-methylisocitrate dehydratase: Ppha_0851. Alternatively: Citrate <=> Isocitrate (R01324, EC 4.2.1.3). Catalysed by aconitate hydratase 2 / 2-methylisocitrate dehydratase: Ppha_0851.
3. Isocitrate <=> 2-Oxoglutarate. Isocitrate + NADP+ <=> Oxalosuccinate + NADPH + H+ (R01899, EC 1.1.1.42). Catalysed by isocitrate dehydrogenase: Ppha_2213. Then: Oxalosuccinate <=> 2-Oxoglutarate + CO2 (R00268, EC 1.1.1.42). Catalysed by isocitrate dehydrogenase: Ppha_2213. Alternatively: Isocitrate + NADP+ <=> 2-Oxoglutarate + CO2 + NADPH + H+ (R00267, EC 1.1.1.42). Catalysed by isocitrate dehydrogenase: Ppha_2213.
4. 2-Oxoglutarate + Enzyme N6-(lipoyl)lysine => [Dihydrolipoyllysine-residue succinyltransferase] S-succinyldihydrolipoyllysine. 2-Oxoglutarate + Thiamin diphosphate <=> 3-Carboxy-1-hydroxypropyl-ThPP + CO2 (R00621, EC 1.2.4.2). Catalysed by 2-oxoglutarate dehydrogenase E1 component: Ppha_2010. Then: 3-Carboxy-1-hydroxypropyl-ThPP + Enzyme N6-(lipoyl)lysine <=> [Dihydrolipoyllysine-residue succinyltransferase] S-succinyldihydrolipoyllysine + Thiamin diphosphate (R03316, EC 1.2.4.2). Catalysed by 2-oxoglutarate dehydrogenase E1 component: Ppha_2010. Alternatively: 2-Oxoglutarate + Enzyme N6-(lipoyl)lysine <=> [Dihydrolipoyllysine-residue succinyltransferase] S-succinyldihydrolipoyllysine + CO2 (R01700, EC 1.2.4.2). Catalysed by 2-oxoglutarate dehydrogenase E1 component: Ppha_2010.
5. [Dihydrolipoyllysine-residue succinyltransferase] S-succinyldihydrolipoyllysine => Succinyl-CoA + Enzyme N6-(dihydrolipoyl)lysine. Succinyl-CoA + Enzyme N6-(dihydrolipoyl)lysine <=> CoA + [Dihydrolipoyllysine-residue succinyltransferase] S-succinyldihydrolipoyllysine (R02570, EC 2.3.1.61). Catalysed by 2-oxoglutarate dehydrogenase E2 component (dihydrolipoamide succinyltransferase): Ppha_2011.
6. Enzyme N6-(dihydrolipoyl)lysine <=> Enzyme N6-(lipoyl)lysine. Enzyme N6-(dihydrolipoyl)lysine + NAD+ <=> Enzyme N6-(lipoyl)lysine + NADH + H+ (R07618, EC 1.8.1.4). Catalysed by dihydrolipoyl dehydrogenase: Ppha_1797, Ppha_2012.
  Alternative to steps 4-5: 2-Oxoglutarate <=> Succinyl-CoA. 2 Reduced ferredoxin + Succinyl-CoA + CO2 + 2 H+ <=> 2 Oxidized ferredoxin + 2-Oxoglutarate + CoA (R01197, EC 1.2.7.11, 1.2.7.3). Catalysed by 2-oxoglutarate/2-oxoacid ferredoxin oxidoreductase subunit alpha: Ppha_2670; 2-oxoglutarate/2-oxoacid ferredoxin oxidoreductase subunit beta: Ppha_2671.
7. Succinyl-CoA <=> Succinate. ATP + Succinate + CoA <=> ADP + Orthophosphate + Succinyl-CoA (R00405, EC 6.2.1.5). Catalysed by succinyl-CoA synthetase alpha subunit: Ppha_0435; succinyl-CoA synthetase beta subunit: Ppha_0776. Alternatively: Succinyl-CoA + Acetate <=> Acetyl-CoA + Succinate (R10343, EC 2.8.3.18). Catalysed by succinyl-CoA:acetate CoA-transferase: Ppha_2304.
8. Succinate <=> Fumarate. Quinone + Succinate <=> Hydroquinone + Fumarate (R02164, EC 1.3.5.1). Catalysed by succinate dehydrogenase flavoprotein subunit: Ppha_2717, Ppha_2852; succinate dehydrogenase iron-sulfur subunit: Ppha_2716, Ppha_2851; succinate dehydrogenase cytochrome b subunit: Ppha_2715, Ppha_2853.
9. Fumarate <=> (S)-Malate. (S)-Malate <=> Fumarate + H2O (R01082, EC 4.2.1.2). Catalysed by fumarate hydratase, class I: Ppha_1569.
10. (S)-Malate <=> Oxaloacetate. (S)-Malate + NAD+ <=> Oxaloacetate + NADH + H+ (R00342, EC 1.1.1.37). Catalysed by malate dehydrogenase: Ppha_1029.

## Reaction sequence 3 (genes listed for only part of it)
1. Acetyl-CoA <=> Pyruvate. 2 Reduced ferredoxin + Acetyl-CoA + CO2 + 2 H+ <=> 2 Oxidized ferredoxin + Pyruvate + CoA (R01196, EC 1.2.7.1, 1.2.7.11). Catalysed by 2-oxoglutarate/2-oxoacid ferredoxin oxidoreductase subunit alpha: Ppha_2670; 2-oxoglutarate/2-oxoacid ferredoxin oxidoreductase subunit beta: Ppha_2671; pyruvate-ferredoxin/flavodoxin oxidoreductase: Ppha_0695. Alternatively: Pyruvate + CoA + Oxidized flavodoxin <=> Acetyl-CoA + CO2 + Reduced flavodoxin (R10866, EC 1.2.8.1). Catalysed by pyruvate-ferredoxin/flavodoxin oxidoreductase: Ppha_0695.
2. Pyruvate <=> Phosphoenolpyruvate. ATP + Pyruvate + Orthophosphate <=> AMP + Phosphoenolpyruvate + Diphosphate (R00206, EC 2.7.9.1). Catalysed by pyruvate, orthophosphate dikinase: Ppha_0629.
3. Phosphoenolpyruvate <=> Oxaloacetate. Orthophosphate + Oxaloacetate <=> H2O + Phosphoenolpyruvate + CO2 (R00345, EC 4.1.1.31). Catalysed by phosphoenolpyruvate carboxylase: Ppha_0683.
  Alternative to steps 2-3: Pyruvate <=> Oxaloacetate. ATP + Pyruvate + HCO3- <=> ADP + Orthophosphate + Oxaloacetate (R00344, EC 6.4.1.1). Catalysed by pyruvate carboxylase subunit B: Ppha_1568.
4. Oxaloacetate <=> (S)-Malate. Reaction R00342 (Ppha_1029), as in step 10 of reaction sequence 2.
5. (S)-Malate <=> Fumarate. Reaction R01082 (Ppha_1569), as in step 9 of reaction sequence 2.
6. Fumarate <=> Succinate. Reaction R02164 (Ppha_2717, Ppha_2852, Ppha_2716, Ppha_2851, Ppha_2715, Ppha_2853), as in step 8 of reaction sequence 2.
7. Succinate <=> Succinyl-CoA. Reaction R00405 (Ppha_0435, Ppha_0776), as in step 7 of reaction sequence 2.
8. Succinyl-CoA <=> 2-Oxoglutarate. Reaction R01197 (Ppha_2670, Ppha_2671), as in the alternative to steps 4-5 of reaction sequence 2.
9. 2-Oxoglutarate <=> Isocitrate. Reaction R00267 (Ppha_2213), as in step 3 of reaction sequence 2.
10. Isocitrate <=> cis-Aconitate. Reaction R01900 (Ppha_0851), as in step 2 of reaction sequence 2.
11. cis-Aconitate <=> Citrate. Reaction R01325 (Ppha_0851), as in step 2 of reaction sequence 2.
12. Citrate <=> (3S)-Citryl-CoA. Reaction R01322. No gene is listed for this step.
13. (3S)-Citryl-CoA <=> Oxaloacetate + Acetyl-CoA. Reaction R00354. No gene is listed for this step.
  Alternative to steps 12-13: Citrate <=> Acetyl-CoA. ATP + Citrate + CoA <=> ADP + Orthophosphate + Acetyl-CoA + Oxaloacetate (R00352, EC 2.3.3.8). Catalysed by ATP-citrate lyase alpha-subunit: Ppha_1393; ATP-citrate lyase beta-subunit: Ppha_1392.

## Reaction sequence 4
1. beta-D-Glucose 6-phosphate <=> D-Glucono-1,5-lactone 6-phosphate. beta-D-Glucose 6-phosphate + NADP+ <=> D-Glucono-1,5-lactone 6-phosphate + NADPH + H+ (R02736, EC 1.1.1.363, 1.1.1.49). Catalysed by glucose-6-phosphate 1-dehydrogenase: Ppha_2483. Alternatively: beta-D-Glucose 6-phosphate + NAD+ <=> D-Glucono-1,5-lactone 6-phosphate + NADH + H+ (R10907, EC 1.1.1.363). Catalysed by glucose-6-phosphate 1-dehydrogenase: Ppha_2483.
2. D-Glucono-1,5-lactone 6-phosphate <=> 6-Phospho-D-gluconate. D-Glucono-1,5-lactone 6-phosphate + H2O <=> 6-Phospho-D-gluconate (R02035, EC 3.1.1.31). Catalysed by 6-phosphogluconolactonase: Ppha_2482.
3. 6-Phospho-D-gluconate <=> D-Ribulose 5-phosphate. 6-Phospho-D-gluconate + NADP+ <=> D-Ribulose 5-phosphate + CO2 + NADPH + H+ (R01528, EC 1.1.1.44). Catalysed by 6-phosphogluconate dehydrogenase: Ppha_2484. Alternatively: 6-Phospho-D-gluconate + NAD+ <=> D-Ribulose 5-phosphate + CO2 + NADH + H+ (R10221, EC 1.1.1.343). Catalysed by 6-phosphogluconate dehydrogenase: Ppha_2484.
4. D-Ribulose 5-phosphate <=> D-Xylulose 5-phosphate (R01529, EC 5.1.3.1). Catalysed by ribulose-phosphate 3-epimerase: Ppha_0651.
5. From the product of step 3: D-Ribulose 5-phosphate <=> D-Ribose 5-phosphate. D-Ribose 5-phosphate <=> D-Ribulose 5-phosphate (R01056, EC 5.3.1.6). Catalysed by ribose 5-phosphate isomerase B: Ppha_1359.
6. D-Ribose 5-phosphate + D-Xylulose 5-phosphate <=> Sedoheptulose 7-phosphate + D-Glyceraldehyde 3-phosphate. Sedoheptulose 7-phosphate + D-Glyceraldehyde 3-phosphate <=> D-Ribose 5-phosphate + D-Xylulose 5-phosphate (R01641, EC 2.2.1.1). Catalysed by transketolase: Ppha_1173, Ppha_1190.
7. Sedoheptulose 7-phosphate + D-Glyceraldehyde 3-phosphate <=> D-Erythrose 4-phosphate + D-Fructose 6-phosphate (R08575, EC 2.2.1.2). Catalysed by transaldolase: Ppha_2875.
8. D-Erythrose 4-phosphate + D-Xylulose 5-phosphate <=> D-Fructose 6-phosphate + D-Glyceraldehyde 3-phosphate. D-Fructose 6-phosphate + D-Glyceraldehyde 3-phosphate <=> D-Erythrose 4-phosphate + D-Xylulose 5-phosphate (R01067, EC 2.2.1.1). Catalysed by transketolase: Ppha_1173, Ppha_1190.
9. D-Fructose 6-phosphate <=> alpha-D-Glucose 6-phosphate. alpha-D-Glucose 6-phosphate <=> D-Fructose 6-phosphate (R13199, EC 5.3.1.9). Catalysed by glucose-6-phosphate isomerase: Ppha_1515.
10. alpha-D-Glucose 6-phosphate <=> beta-D-Glucose 6-phosphate (R02739, EC 5.3.1.9). Catalysed by glucose-6-phosphate isomerase: Ppha_1515.

## Reaction sequence 5
1. Pyruvate <=> (S)-2-Acetolactate. (S)-2-Acetolactate + CO2 <=> 2 Pyruvate (R00226, EC 2.2.1.6). Catalysed by acetolactate synthase I/II/III large subunit: Ppha_2168; acetolactate synthase I/III small subunit: Ppha_2171.
2. (S)-2-Acetolactate <=> 3-Hydroxy-3-methyl-2-oxobutanoic acid (R05071, EC 1.1.1.86). Catalysed by ketol-acid reductoisomerase: Ppha_2172.
3. 3-Hydroxy-3-methyl-2-oxobutanoic acid => (R)-2,3-Dihydroxy-3-methylbutanoate. (R)-2,3-Dihydroxy-3-methylbutanoate + NADP+ <=> 3-Hydroxy-3-methyl-2-oxobutanoic acid + NADPH + H+ (R04440, EC 1.1.1.86). Catalysed by ketol-acid reductoisomerase: Ppha_2172.
  Alternative to steps 2-3: (S)-2-Acetolactate => (R)-2,3-Dihydroxy-3-methylbutanoate. (R)-2,3-Dihydroxy-3-methylbutanoate + NADP+ <=> (S)-2-Acetolactate + NADPH + H+ (R04439, EC 1.1.1.86). Catalysed by ketol-acid reductoisomerase: Ppha_2172.
4. (R)-2,3-Dihydroxy-3-methylbutanoate <=> 3-Methyl-2-oxobutanoic acid. (R)-2,3-Dihydroxy-3-methylbutanoate <=> 3-Methyl-2-oxobutanoic acid + H2O (R04441, EC 4.2.1.9). Catalysed by dihydroxy-acid dehydratase: Ppha_2167.
5. 3-Methyl-2-oxobutanoic acid <=> L-Valine. L-Valine + 2-Oxoglutarate <=> 3-Methyl-2-oxobutanoic acid + L-Glutamate (R01214, EC 2.6.1.42). Catalysed by branched-chain amino acid aminotransferase: Ppha_0716.
6. New starting compound: 2-Oxobutanoate <=> (S)-2-Aceto-2-hydroxybutanoate. Pyruvate + 2-Oxobutanoate <=> (S)-2-Aceto-2-hydroxybutanoate + CO2 (R08648, EC 2.2.1.6). Catalysed by acetolactate synthase I/II/III large subunit: Ppha_2168; acetolactate synthase I/III small subunit: Ppha_2171.
7. (S)-2-Aceto-2-hydroxybutanoate <=> (R)-3-Hydroxy-3-methyl-2-oxopentanoate (R05069, EC 1.1.1.86). Catalysed by ketol-acid reductoisomerase: Ppha_2172.
8. (R)-3-Hydroxy-3-methyl-2-oxopentanoate => (R)-2,3-Dihydroxy-3-methylpentanoate. (R)-2,3-Dihydroxy-3-methylpentanoate + NADP+ <=> (R)-3-Hydroxy-3-methyl-2-oxopentanoate + NADPH + H+ (R05068, EC 1.1.1.86). Catalysed by ketol-acid reductoisomerase: Ppha_2172.
9. (R)-2,3-Dihydroxy-3-methylpentanoate <=> (S)-3-Methyl-2-oxopentanoic acid. (R)-2,3-Dihydroxy-3-methylpentanoate <=> (S)-3-Methyl-2-oxopentanoic acid + H2O (R05070, EC 4.2.1.9). Catalysed by dihydroxy-acid dehydratase: Ppha_2167.
10. (S)-3-Methyl-2-oxopentanoic acid <=> L-Isoleucine. L-Isoleucine + 2-Oxoglutarate <=> (S)-3-Methyl-2-oxopentanoic acid + L-Glutamate (R02199, EC 2.6.1.42). Catalysed by branched-chain amino acid aminotransferase: Ppha_0716.

## Reaction sequence 6
1. L-Glutamate <=> L-Glutamyl-tRNA(Glu). tRNA(Glu) + L-Glutamate + ATP <=> L-Glutamyl-tRNA(Glu) + Diphosphate + AMP (R05578, EC 6.1.1.17). Catalysed by glutamyl-tRNA synthetase: Ppha_0464.
2. L-Glutamyl-tRNA(Glu) <=> (S)-4-Amino-5-oxopentanoate. L-Glutamyl-tRNA(Glu) + NADPH + H+ <=> (S)-4-Amino-5-oxopentanoate + tRNA(Glu) + NADP+ (R04109, EC 1.2.1.70). Catalysed by glutamyl-tRNA reductase: Ppha_0951.
3. (S)-4-Amino-5-oxopentanoate <=> 5-Aminolevulinate. 5-Aminolevulinate <=> (S)-4-Amino-5-oxopentanoate (R02272, EC 5.4.3.8). Catalysed by glutamate-1-semialdehyde 2,1-aminomutase: Ppha_2800.
4. 5-Aminolevulinate <=> Porphobilinogen. 2 5-Aminolevulinate <=> Porphobilinogen + 2 H2O (R00036, EC 4.2.1.24). Catalysed by porphobilinogen synthase: Ppha_0943.
5. Porphobilinogen <=> Hydroxymethylbilane. 4 Porphobilinogen + H2O <=> Hydroxymethylbilane + 4 Ammonia (R00084, EC 2.5.1.61). Catalysed by hydroxymethylbilane synthase: Ppha_0950.
6. Hydroxymethylbilane <=> Uroporphyrinogen III. Hydroxymethylbilane <=> Uroporphyrinogen III + H2O (R03165, EC 4.2.1.75). Catalysed by uroporphyrinogen-III synthase: Ppha_0949.
7. Uroporphyrinogen III <=> Coproporphyrinogen III. Uroporphyrinogen III <=> Coproporphyrinogen III + 4 CO2 (R03197, EC 4.1.1.37). Catalysed by uroporphyrinogen decarboxylase: Ppha_2714.
8. Coproporphyrinogen III <=> Protoporphyrinogen IX. Coproporphyrinogen III + 2 S-Adenosyl-L-methionine <=> Protoporphyrinogen IX + 2 CO2 + 2 L-Methionine + 2 5'-Deoxyadenosine (R06895, EC 1.3.98.3). Catalysed by oxygen-independent coproporphyrinogen III oxidase: Ppha_0740.
9. Protoporphyrinogen IX <=> Protoporphyrin. Protoporphyrinogen IX + 3 Oxygen <=> Protoporphyrin + 3 Hydrogen peroxide (R03222, EC 1.3.3.4). Catalysed by protoporphyrinogen/coproporphyrinogen III oxidase: Ppha_2540.
10. Protoporphyrin <=> Heme. Protoporphyrin + Fe2+ <=> Heme + 2 H+ (R00310, EC 4.98.1.1). Catalysed by protoporphyrin/coproporphyrin ferrochelatase: Ppha_0488.

## Reaction sequence 7
1. Oxaloacetate <=> Phosphoenolpyruvate. GTP + Oxaloacetate <=> GDP + Phosphoenolpyruvate + CO2 (R00431, EC 4.1.1.32). Catalysed by phosphoenolpyruvate carboxykinase (GTP): Ppha_0050. Alternatively: ITP + Oxaloacetate <=> IDP + Phosphoenolpyruvate + CO2 (R00726, EC 4.1.1.32). Catalysed by phosphoenolpyruvate carboxykinase (GTP): Ppha_0050.
2. Phosphoenolpyruvate <=> 2-Phospho-D-glycerate. 2-Phospho-D-glycerate <=> Phosphoenolpyruvate + H2O (R00658, EC 4.2.1.11). Catalysed by enolase 1/2/3: Ppha_2689.
3. 2-Phospho-D-glycerate <=> 3-Phospho-D-glycerate (R01518, EC 5.4.2.11). Catalysed by 2,3-bisphosphoglycerate-dependent phosphoglycerate mutase: Ppha_0780.
4. 3-Phospho-D-glycerate <=> 3-Phospho-D-glyceroyl phosphate. ATP + 3-Phospho-D-glycerate <=> ADP + 3-Phospho-D-glyceroyl phosphate (R01512, EC 2.7.2.3). Catalysed by phosphoglycerate kinase: Ppha_2906.
5. 3-Phospho-D-glyceroyl phosphate <=> D-Glyceraldehyde 3-phosphate. D-Glyceraldehyde 3-phosphate + Orthophosphate + NAD+ <=> 3-Phospho-D-glyceroyl phosphate + NADH + H+ (R01061, EC 1.2.1.12). Catalysed by glyceraldehyde 3-phosphate dehydrogenase (phosphorylating): Ppha_1091.
6. D-Glyceraldehyde 3-phosphate <=> Glycerone phosphate (R01015, EC 5.3.1.1). Catalysed by triosephosphate isomerase (TIM): Ppha_1779.
7. Glycerone phosphate + D-Glyceraldehyde 3-phosphate <=> D-Fructose 1,6-bisphosphate. D-Fructose 1,6-bisphosphate <=> Glycerone phosphate + D-Glyceraldehyde 3-phosphate (R01068, EC 4.1.2.13). Catalysed by fructose-bisphosphate aldolase, class II: Ppha_1362.
8. D-Fructose 1,6-bisphosphate <=> D-Fructose 6-phosphate. D-Fructose 1,6-bisphosphate + H2O <=> D-Fructose 6-phosphate + Orthophosphate (R00762, EC 3.1.3.11). Catalysed by fructose-1,6-bisphosphatase I: Ppha_2207.

## Reaction sequence 8
1. Chorismate <=> Isochorismate (R01717, EC 5.4.4.2). Catalysed by menaquinone-specific isochorismate synthase: Ppha_2422.
2. Isochorismate <=> 2-Succinyl-5-enolpyruvyl-6-hydroxy-3-cyclohexene-1-carboxylate. Isochorismate + 2-Oxoglutarate <=> 2-Succinyl-5-enolpyruvyl-6-hydroxy-3-cyclohexene-1-carboxylate + CO2 (R08165, EC 2.2.1.9). Catalysed by 2-succinyl-5-enolpyruvyl-6-hydroxy-3-cyclohexene-1-carboxylate synthase: Ppha_2423.
3. 2-Succinyl-5-enolpyruvyl-6-hydroxy-3-cyclohexene-1-carboxylate <=> (1R,6R)-6-Hydroxy-2-succinylcyclohexa-2,4-diene-1-carboxylate. 2-Succinyl-5-enolpyruvyl-6-hydroxy-3-cyclohexene-1-carboxylate <=> (1R,6R)-6-Hydroxy-2-succinylcyclohexa-2,4-diene-1-carboxylate + Pyruvate (R08166, EC 4.2.99.20). Catalysed by 2-succinyl-6-hydroxy-2,4-cyclohexadiene-1-carboxylate synthase: Ppha_2432.
4. (1R,6R)-6-Hydroxy-2-succinylcyclohexa-2,4-diene-1-carboxylate <=> 2-Succinylbenzoate. 2-Succinylbenzoate + H2O <=> (1R,6R)-6-Hydroxy-2-succinylcyclohexa-2,4-diene-1-carboxylate (R04031, EC 4.2.1.113). Catalysed by o-succinylbenzoate synthase: Ppha_2434.
5. 2-Succinylbenzoate <=> 2-Succinylbenzoyl-CoA. ATP + 2-Succinylbenzoate + CoA <=> AMP + Diphosphate + 2-Succinylbenzoyl-CoA (R04030, EC 6.2.1.26). Catalysed by o-succinylbenzoate---CoA ligase: Ppha_2435.
6. 2-Succinylbenzoyl-CoA <=> 1,4-Dihydroxy-2-naphthoyl-CoA. 2-Succinylbenzoyl-CoA <=> 1,4-Dihydroxy-2-naphthoyl-CoA + H2O (R07263, EC 4.1.3.36). Catalysed by naphthoate synthase: Ppha_2433.
7. 1,4-Dihydroxy-2-naphthoyl-CoA <=> 1,4-Dihydroxy-2-naphthoate. 1,4-Dihydroxy-2-naphthoyl-CoA + H2O <=> 1,4-Dihydroxy-2-naphthoate + CoA (R07262, EC 3.1.2.28). Catalysed by 1,4-dihydroxy-2-naphthoyl-CoA hydrolase: Ppha_1616.
8. 1,4-Dihydroxy-2-naphthoate + all-trans-Polyprenyl diphosphate <=> Demethylmenaquinol. all-trans-Polyprenyl diphosphate + 1,4-Dihydroxy-2-naphthoate <=> Demethylmenaquinol + Diphosphate + CO2 (R10757, EC 2.5.1.74). Catalysed by 1,4-dihydroxy-2-naphthoate polyprenyltransferase: Ppha_1025.
9. Demethylmenaquinol <=> Menaquinol. Demethylmenaquinol + S-Adenosyl-L-methionine <=> Menaquinol + S-Adenosyl-L-homocysteine (R09736, EC 2.1.1.163). Catalysed by demethylmenaquinone methyltransferase / 2-methoxy-6-polyprenyl-1,4-benzoquinol methylase: Ppha_0485.

## Reaction sequence 9
1. D-Glyceraldehyde 3-phosphate + Pyruvate <=> 1-Deoxy-D-xylulose 5-phosphate. Pyruvate + D-Glyceraldehyde 3-phosphate <=> 1-Deoxy-D-xylulose 5-phosphate + CO2 (R05636, EC 2.2.1.7). Catalysed by 1-deoxy-D-xylulose-5-phosphate synthase: Ppha_2222.
2. 1-Deoxy-D-xylulose 5-phosphate <=> 2-C-Methyl-D-erythritol 4-phosphate. 2-C-Methyl-D-erythritol 4-phosphate + NADP+ <=> 1-Deoxy-D-xylulose 5-phosphate + NADPH + H+ (R05688, EC 1.1.1.267). Catalysed by 1-deoxy-D-xylulose-5-phosphate reductoisomerase: Ppha_0080.
3. 2-C-Methyl-D-erythritol 4-phosphate <=> 4-(Cytidine 5'-diphospho)-2-C-methyl-D-erythritol. 2-C-Methyl-D-erythritol 4-phosphate + CTP <=> 4-(Cytidine 5'-diphospho)-2-C-methyl-D-erythritol + Diphosphate (R05633, EC 2.7.7.60). Catalysed by 2-C-methyl-D-erythritol 4-phosphate cytidylyltransferase: Ppha_1615.
4. 4-(Cytidine 5'-diphospho)-2-C-methyl-D-erythritol <=> 2-Phospho-4-(cytidine 5'-diphospho)-2-C-methyl-D-erythritol. 4-(Cytidine 5'-diphospho)-2-C-methyl-D-erythritol + ATP <=> 2-Phospho-4-(cytidine 5'-diphospho)-2-C-methyl-D-erythritol + ADP (R05634, EC 2.7.1.148). Catalysed by 4-diphosphocytidyl-2-C-methyl-D-erythritol kinase: Ppha_1063.
5. 2-Phospho-4-(cytidine 5'-diphospho)-2-C-methyl-D-erythritol <=> 2-C-Methyl-D-erythritol 2,4-cyclodiphosphate. 2-Phospho-4-(cytidine 5'-diphospho)-2-C-methyl-D-erythritol <=> 2-C-Methyl-D-erythritol 2,4-cyclodiphosphate + CMP (R05637, EC 4.6.1.12). Catalysed by 2-C-methyl-D-erythritol 2,4-cyclodiphosphate synthase: Ppha_0719.
6. 2-C-Methyl-D-erythritol 2,4-cyclodiphosphate <=> 1-Hydroxy-2-methyl-2-butenyl 4-diphosphate. 2-C-Methyl-D-erythritol 2,4-cyclodiphosphate + 2 Reduced ferredoxin <=> 1-Hydroxy-2-methyl-2-butenyl 4-diphosphate + H2O + 2 Oxidized ferredoxin (R08689, EC 1.17.7.1). Catalysed by (E)-4-hydroxy-3-methylbut-2-enyl-diphosphate synthase: Ppha_2687. Alternatively: 1-Hydroxy-2-methyl-2-butenyl 4-diphosphate + H2O + Oxidized flavodoxin <=> 2-C-Methyl-D-erythritol 2,4-cyclodiphosphate + Reduced flavodoxin (R10859, EC 1.17.7.3). Catalysed by (E)-4-hydroxy-3-methylbut-2-enyl-diphosphate synthase: Ppha_2687.
7. 1-Hydroxy-2-methyl-2-butenyl 4-diphosphate <=> Isopentenyl diphosphate. 1-Hydroxy-2-methyl-2-butenyl 4-diphosphate + 2 Reduced ferredoxin + 2 H+ <=> Isopentenyl diphosphate + 2 Oxidized ferredoxin + H2O (R05884, EC 1.17.7.4). Catalysed by 4-hydroxy-3-methylbut-2-en-1-yl diphosphate reductase: Ppha_0448.

The pathway described above: Metabolic pathways - Pelodictyon phaeoclathratiforme
KEGG pathway pph01100
Class: Pathway map
